alpha-Linolenic acid metabolism in Herbaspirillum seropedicae
Subsystem of 964.22 (emmamglass/ProbioticsAndWomensHealth), a genome-scale metabolic model of Herbaspirillum seropedicae. It holds 3 reactions and 3 genes.
The model file names no subsystems; reactions are grouped by the subsystem or pathway that their identifiers have in BiGG, VMH, KEGG or MetaCyc, so a group may be only a fragment of its pathway.
The model names genes by KEGG entries, such as hrb:Hrubri_3954. These are probably homologs, not this organism's own genes.

1. rxn07689, EC 2.3.1.16
   (+)-7-Isojasmonic acid CoA + Acetyl-CoA ⇌ 3-Oxo-OPC4-CoA + CoA  (cytosol)
   Genes: hrb:Hrubri_3954 or hhf:E2K99_01350 or hse:Hsero_4135

2. rxn07681, EC 2.3.1.16
   OPC6-CoA + Acetyl-CoA ⇌ 3-Oxo-OPC8-CoA + CoA  (cytosol)
   Genes: hrb:Hrubri_3954 or hhf:E2K99_01350 or hse:Hsero_4135

3. rxn07685, EC 2.3.1.16
   OPC4-CoA + Acetyl-CoA ⇌ 3-Oxo-OPC6-CoA + CoA  (cytosol)
   Genes: hrb:Hrubri_3954 or hhf:E2K99_01350 or hse:Hsero_4135